Organism: Bos taurus
Category: Metabolite Pathway / Metabolic
Propagated by homology from SMP0019366

Summary:
A triglyceride (TG, triacylglycerol, TAG, or triacylglyceride) is an ester derived from glycerol and three fatty acids. Triglycerides are the main constituents of body fat in humans and other animals, as well as vegetable fat. They are also present in the blood to enable the bidirectional transference of adipose fat and blood glucose from the liver, and are a major component of human skin oils. (Wikipedia) De novo biosynthesis of triglycerides is also known as the phosphatidic acid pathway, and it is mainly associated with the liver and adipose tissue. All membrane-localized enzymes are coloured dark green in the image. First, dihydroxyacetone phosphate (or glycerone phosphate) from glycolysis is used by the cytosolic enzyme glycerol-3-phosphate dehydrogenase [NAD(+)] to synthesize sn-glycerol 3-phosphate. Second, the mitochondrial outer membrane enzyme glycerol-3-phosphate acyltransferase esterifies an acyl-group to the sn-1 position of sn-glycerol 3-phosphate to form 1-acyl-sn-glycerol 3-phosphate (lysophosphatidic acid or LPA). The next three steps are localized to the endoplasmic reticulum membrane. The enzyme 1-acyl-sn-glycerol-3-phosphate acyltransferase converts LPA into phosphatidic acid (1,2-diacyl-sn-glycerol 3-phosphate) by esterifying an acyl-group to the sn-2 position of the glycerol backbone. Next, magnesium-dependent phosphatidate phosphatase catalyzes the conversion of phosphatidic acid into diacylglycerol. Last, the enzyme diacylglycerol O-acyltransferase synthesizes triacylglycerol from diacylglycerol and a fatty acyl-CoA.

Reactions among these elements:
1. Dihydroxyacetone phosphate + NADH => Glycerol 3-phosphate + NAD; enzyme: Glycerol-3-phosphate dehydrogenase [NAD(+)], cytoplasmic (GPD1)
2. Eicosanoyl-CoA + Glycerol 3-phosphate => Coenzyme A + LysoPA(20:0/0:0); enzyme: Glycerol-3-phosphate acyltransferase (GNPAT)
3. LysoPA(20:0/0:0) + Stearidonoyl-CoA => Coenzyme A + PA(20:0/18:4(6Z,9Z,12Z,15Z)); enzyme: 1-Acyl-sn-glycerol-3-phosphate acyltransferase
4. PA(20:0/18:4(6Z,9Z,12Z,15Z)) + Water => DG(20:0/18:4(6Z,9Z,12Z,15Z)/0:0) + Phosphate; enzyme: Phosphatidate phosphatase
5. DG(20:0/18:4(6Z,9Z,12Z,15Z)/0:0) + Myristoleoyl-CoA => TG(20:0/18:4(6Z,9Z,12Z,15Z)/14:1(9Z)) + Coenzyme A; enzyme: Diacylglycerol O-acyltransferase

Proteins:
Glycerol-3-phosphate dehydrogenase [NAD(+)], cytoplasmic (GPD1, Q5EA88)

Metabolites:
Coenzyme A; DG(20:0/18:4(6Z,9Z,12Z,15Z)/0:0); Dihydroxyacetone phosphate; Eicosanoyl-CoA; Glycerol 3-phosphate; Hydrogen Ion; LysoPA(20:0/0:0); Myristoleoyl-CoA; NAD; NADH; PA(20:0/18:4(6Z,9Z,12Z,15Z)); Phosphate; Stearidonoyl-CoA; TG(20:0/18:4(6Z,9Z,12Z,15Z)/14:1(9Z)); Water

References:
PMID 16305752, PMID 16276094, PMID 11860120, PMID 19393038, PMID 11827942, PMID 12077321

Pathway: De Novo Triacylglycerol Biosynthesis TG(20:0/18:4(6Z,9Z,12Z,15Z)/14:1(9Z)) (SMP0152965)